One subsystem of Lactobacillus sp. WDC04 (Tjmoutinho/Lactobacillus), a genome-scale metabolic model of Paucilactobacillus wasatchensis: 4 reactions and 2 genes.
The model file names no subsystems; reactions are grouped by the subsystem or pathway that their identifiers have in BiGG, VMH, KEGG or MetaCyc, so a group may be only a fragment of its pathway.

reaction | equation | compartment | EC | gene rule | PMID
rxn07266 | CDPcholine + 1-Alkyl-2-acylglycerol <=> CMP + H+ + 1-Radyl-2-acyl-sn-glycero-3-phosphocholine | cytosol | 2.7.8.2 | 1335616_._4_._peg_._1379 | -
rxn07261 | CMP + 2 H+ + Plasmenylethanolamine <=> CDPethanolamine + 1-Alkenyl-2-acylglycerol | cytosol | 2.7.8.1 | 1335616_._4_._peg_._1338 | -
CDPethanolamine:1-alkyl-2-acylglycerol ethanolaminephosphotransferase | CDPethanolamine + 1-Alkyl-2-acylglycerol <=> CMP + 2 H+ + 1-Alkyl-2-acylglycerophosphoethanolamine | cytosol | 2.7.8.1 | 1335616_._4_._peg_._1338 | -
CDP-choline:1-alkyl-2-acetylglycerol cholinephosphotransferase | CDPcholine + 1-Alkyl-2-acetyl-sn-glycerol <=> CMP + H+ + 2-Acetyl-1-alkyl-sn-glycero-3-phosphocholine | cytosol | 2.7.8.2 | 1335616_._4_._peg_._1379 | -

Genes: 1335616_._4_._peg_._1379, 1335616_._4_._peg_._1338

Subsystem: Ether lipid metabolism